Biosynthesis of amino acids - Agaricus bisporus var. bisporus H97
KEGG pathway abv01230
Organism: Agaricus bisporus var. bisporus H97 (Eukaryotes > Fungi > Basidiomycetes > Agaricomycetes)
The steps and any description are KEGG's general ones. This genome's genes are matched to them by orthology.
Class: Pathway map

Shikimate pathway, phosphoenolpyruvate + erythrose-4P => chorismate (module M00022, complete in this genome):
1. Phosphoenolpyruvate + D-Erythrose 4-phosphate => 2-Dehydro-3-deoxy-D-arabino-heptonate 7-phosphate. Phosphoenolpyruvate + D-Erythrose 4-phosphate + H2O <=> 2-Dehydro-3-deoxy-D-arabino-heptonate 7-phosphate + Orthophosphate (R01826, EC 2.5.1.54). Catalysed by 3-deoxy-7-phosphoheptulonate synthase: AGABI2DRAFT_138762 (AGABI2DRAFT138762), AGABI2DRAFT_184996 (AGABI2DRAFT184996), AGABI2DRAFT_193833 (AGABI2DRAFT193833).
2. 2-Dehydro-3-deoxy-D-arabino-heptonate 7-phosphate => 3-Dehydroquinate. 2-Dehydro-3-deoxy-D-arabino-heptonate 7-phosphate <=> 3-Dehydroquinate + Orthophosphate (R03083, EC 4.2.3.4). Catalysed by pentafunctional AROM polypeptide: AGABI2DRAFT_210736 (AGABI2DRAFT210736).
3. 3-Dehydroquinate => 3-Dehydroshikimate. 3-Dehydroquinate <=> 3-Dehydroshikimate + H2O (R03084, EC 4.2.1.10). Catalysed by pentafunctional AROM polypeptide: AGABI2DRAFT_210736.
4. 3-Dehydroshikimate => Shikimate. Shikimate + NADP+ <=> 3-Dehydroshikimate + NADPH + H+ (R02413, EC 1.1.1.25). Catalysed by pentafunctional AROM polypeptide: AGABI2DRAFT_210736.
5. Shikimate => Shikimate 3-phosphate. ATP + Shikimate <=> ADP + Shikimate 3-phosphate (R02412, EC 2.7.1.71). Catalysed by pentafunctional AROM polypeptide: AGABI2DRAFT_210736.
6. Shikimate 3-phosphate => 5-O-(1-Carboxyvinyl)-3-phosphoshikimate. Phosphoenolpyruvate + Shikimate 3-phosphate <=> Orthophosphate + 5-O-(1-Carboxyvinyl)-3-phosphoshikimate (R03460, EC 2.5.1.19). Catalysed by pentafunctional AROM polypeptide: AGABI2DRAFT_210736.
7. 5-O-(1-Carboxyvinyl)-3-phosphoshikimate => Chorismate. 5-O-(1-Carboxyvinyl)-3-phosphoshikimate <=> Chorismate + Orthophosphate (R01714, EC 4.2.3.5). Catalysed by chorismate synthase: AGABI2DRAFT_189785 (AGABI2DRAFT189785).

Lysine biosynthesis, AAA pathway, 2-oxoglutarate => 2-aminoadipate => lysine (module M00030, complete in this genome):
1. 2-Oxoglutarate + Acetyl-CoA => (R)-2-Hydroxybutane-1,2,4-tricarboxylate. Acetyl-CoA + H2O + 2-Oxoglutarate <=> (R)-2-Hydroxybutane-1,2,4-tricarboxylate + CoA (R00271, EC 2.3.3.14). Catalysed by homocitrate synthase: AGABI2DRAFT_191298 (AGABI2DRAFT191298).
2. (R)-2-Hydroxybutane-1,2,4-tricarboxylate => (Z)-But-1-ene-1,2,4-tricarboxylate. (R)-2-Hydroxybutane-1,2,4-tricarboxylate <=> (Z)-But-1-ene-1,2,4-tricarboxylate + H2O (R03444, EC 4.2.1.-). Catalysed by homoaconitase: AGABI2DRAFT_62721 (AGABI2DRAFT62721).
3. (Z)-But-1-ene-1,2,4-tricarboxylate => Homoisocitrate. Homoisocitrate <=> (Z)-But-1-ene-1,2,4-tricarboxylate + H2O (R04371, EC 4.2.1.36). Catalysed by homoaconitate hydratase: AGABI2DRAFT_184036 (AGABI2DRAFT184036).
4. Homoisocitrate => 2-Oxoadipate. Homoisocitrate + NAD+ <=> 2-Oxoadipate + CO2 + NADH + H+ (R01934, EC 1.1.1.87). Catalysed by homoisocitrate dehydrogenase: AGABI2DRAFT_191701 (AGABI2DRAFT191701).
5. 2-Oxoadipate <=> L-2-Aminoadipate. L-2-Aminoadipate + 2-Oxoglutarate <=> 2-Oxoadipate + L-Glutamate (R01939, EC 2.6.1.39). Catalysed by aromatic amino acid aminotransferase I / 2-aminoadipate transaminase: AGABI2DRAFT_191838 (AGABI2DRAFT191838).
6. L-2-Aminoadipate => L-2-Aminoadipate adenylate. L-2-Aminoadipate + ATP <=> L-2-Aminoadipate adenylate + Diphosphate (R03098, EC 1.2.1.95). Catalysed by L-2-aminoadipate reductase: AGABI2DRAFT_208996 (AGABI2DRAFT208996).
7. L-2-Aminoadipate adenylate => alpha-Aminoadipoyl-S-acyl enzyme. L-2-Aminoadipate adenylate + Holo-Lys2 <=> alpha-Aminoadipoyl-S-acyl enzyme + AMP (R04863, EC 1.2.1.95). Catalysed by L-2-aminoadipate reductase: AGABI2DRAFT_208996.
8. alpha-Aminoadipoyl-S-acyl enzyme => L-2-Aminoadipate 6-semialdehyde. alpha-Aminoadipoyl-S-acyl enzyme + NADPH + H+ <=> L-2-Aminoadipate 6-semialdehyde + Holo-Lys2 + NADP+ (R04390, EC 1.2.1.95). Catalysed by L-2-aminoadipate reductase: AGABI2DRAFT_208996.
9. L-2-Aminoadipate 6-semialdehyde => N6-(L-1,3-Dicarboxypropyl)-L-lysine. N6-(L-1,3-Dicarboxypropyl)-L-lysine + NADP+ + H2O <=> L-Glutamate + L-2-Aminoadipate 6-semialdehyde + NADPH + H+ (R02315, EC 1.5.1.10). Catalysed by spermidine synthase / saccharopine dehydrogenase (NADP+, L-glutamate-forming): AGABI2DRAFT_184364 (AGABI2DRAFT184364).
10. N6-(L-1,3-Dicarboxypropyl)-L-lysine => L-Lysine. N6-(L-1,3-Dicarboxypropyl)-L-lysine + NAD+ + H2O <=> L-Lysine + 2-Oxoglutarate + NADH + H+ (R00715, EC 1.5.1.7). Catalysed by saccharopine dehydrogenase (NAD+, L-lysine forming): AGABI2DRAFT_133180 (AGABI2DRAFT133180).

Tryptophan biosynthesis, chorismate => tryptophan (module M00023, complete in this genome):
1. Chorismate => Anthranilate. Chorismate + Ammonia <=> Anthranilate + Pyruvate + H2O (R00985, EC 4.1.3.27). Catalysed by anthranilate synthase component I: AGABI2DRAFT_200137 (AGABI2DRAFT200137); anthranilate synthase / indole-3-glycerol phosphate synthase / phosphoribosylanthranilate isomerase: AGABI2DRAFT_221113 (AGABI2DRAFT221113). Alternatively: Chorismate + L-Glutamine <=> Anthranilate + Pyruvate + L-Glutamate (R00986, EC 4.1.3.27). Catalysed by anthranilate synthase component I: AGABI2DRAFT_200137; anthranilate synthase / indole-3-glycerol phosphate synthase / phosphoribosylanthranilate isomerase: AGABI2DRAFT_221113.
2. Anthranilate => N-(5-Phospho-D-ribosyl)anthranilate. N-(5-Phospho-D-ribosyl)anthranilate + Diphosphate <=> Anthranilate + 5-Phospho-alpha-D-ribose 1-diphosphate (R01073, EC 2.4.2.18). Catalysed by anthranilate phosphoribosyltransferase: AGABI2DRAFT_212899 (AGABI2DRAFT212899).
3. N-(5-Phospho-D-ribosyl)anthranilate <=> 1-(2-Carboxyphenylamino)-1-deoxy-D-ribulose 5-phosphate (R03509, EC 5.3.1.24). Catalysed by anthranilate synthase / indole-3-glycerol phosphate synthase / phosphoribosylanthranilate isomerase: AGABI2DRAFT_221113.
4. 1-(2-Carboxyphenylamino)-1-deoxy-D-ribulose 5-phosphate => Indoleglycerol phosphate. 1-(2-Carboxyphenylamino)-1-deoxy-D-ribulose 5-phosphate <=> Indoleglycerol phosphate + CO2 + H2O (R03508, EC 4.1.1.48). Catalysed by anthranilate synthase / indole-3-glycerol phosphate synthase / phosphoribosylanthranilate isomerase: AGABI2DRAFT_221113.
5. Indoleglycerol phosphate => L-Tryptophan. L-Serine + Indoleglycerol phosphate <=> L-Tryptophan + D-Glyceraldehyde 3-phosphate + H2O (R02722, EC 4.2.1.20). Catalysed by tryptophan synthase: AGABI2DRAFT_183035 (AGABI2DRAFT183035).

Glycolysis, core module involving three-carbon compounds (module M00002, complete in this genome):
1. Glycerone phosphate <=> D-Glyceraldehyde 3-phosphate. D-Glyceraldehyde 3-phosphate <=> Glycerone phosphate (R01015, EC 5.3.1.1). Catalysed by triosephosphate isomerase (TIM): AGABI2DRAFT_195423 (AGABI2DRAFT195423).
2. D-Glyceraldehyde 3-phosphate <=> 3-Phospho-D-glyceroyl phosphate. D-Glyceraldehyde 3-phosphate + Orthophosphate + NAD+ <=> 3-Phospho-D-glyceroyl phosphate + NADH + H+ (R01061, EC 1.2.1.12). Catalysed by glyceraldehyde 3-phosphate dehydrogenase (phosphorylating): AGABI2DRAFT_138631 (AGABI2DRAFT138631), AGABI2DRAFT_153444 (AGABI2DRAFT153444).
3. 3-Phospho-D-glyceroyl phosphate <=> 3-Phospho-D-glycerate. ATP + 3-Phospho-D-glycerate <=> ADP + 3-Phospho-D-glyceroyl phosphate (R01512, EC 2.7.2.3). Catalysed by phosphoglycerate kinase: AGABI2DRAFT_190666 (AGABI2DRAFT190666).
4. 3-Phospho-D-glycerate <=> 2-Phospho-D-glycerate. 2-Phospho-D-glycerate <=> 3-Phospho-D-glycerate (R01518, EC 5.4.2.12). Catalysed by 2,3-bisphosphoglycerate-independent phosphoglycerate mutase: AGABI2DRAFT_189140 (AGABI2DRAFT189140).
5. 2-Phospho-D-glycerate <=> Phosphoenolpyruvate. 2-Phospho-D-glycerate <=> Phosphoenolpyruvate + H2O (R00658, EC 4.2.1.11). Catalysed by enolase 1/2/3: AGABI2DRAFT_189297 (AGABI2DRAFT189297).
6. Phosphoenolpyruvate => Pyruvate. ATP + Pyruvate <=> ADP + Phosphoenolpyruvate (R00200, EC 2.7.1.40). Catalysed by pyruvate kinase: AGABI2DRAFT_189950 (AGABI2DRAFT189950).

Pentose phosphate pathway, non-oxidative phase, fructose-6P => ribose-5P (module M00007, complete in this genome):
1. D-Fructose 6-phosphate + D-Glyceraldehyde 3-phosphate <=> D-Erythrose 4-phosphate + D-Xylulose 5-phosphate (R01067, EC 2.2.1.1). Catalysed by transketolase: AGABI2DRAFT_190736 (AGABI2DRAFT190736).
2. D-Erythrose 4-phosphate + D-Fructose 6-phosphate <=> Sedoheptulose 7-phosphate + D-Glyceraldehyde 3-phosphate. Sedoheptulose 7-phosphate + D-Glyceraldehyde 3-phosphate <=> D-Erythrose 4-phosphate + D-Fructose 6-phosphate (R08575, EC 2.2.1.2). Catalysed by transaldolase: AGABI2DRAFT_120744 (AGABI2DRAFT120744), AGABI2DRAFT_195442 (AGABI2DRAFT195442).
3. Sedoheptulose 7-phosphate + D-Glyceraldehyde 3-phosphate <=> D-Ribose 5-phosphate + D-Xylulose 5-phosphate (R01641, EC 2.2.1.1). Catalysed by transketolase: AGABI2DRAFT_190736.
4. D-Xylulose 5-phosphate <=> D-Ribulose 5-phosphate. D-Ribulose 5-phosphate <=> D-Xylulose 5-phosphate (R01529, EC 5.1.3.1). Catalysed by ribulose-phosphate 3-epimerase: AGABI2DRAFT_189948 (AGABI2DRAFT189948).
5. D-Ribulose 5-phosphate <=> D-Ribose 5-phosphate. D-Ribose 5-phosphate <=> D-Ribulose 5-phosphate (R01056, EC 5.3.1.6). Catalysed by ribose 5-phosphate isomerase A: AGABI2DRAFT_138922 (AGABI2DRAFT138922).

Citrate cycle, first carbon oxidation, oxaloacetate => 2-oxoglutarate (module M00010, complete in this genome):
1. Oxaloacetate + Acetyl-CoA => Citrate. Citrate + CoA <=> Acetyl-CoA + H2O + Oxaloacetate (R00351, EC 2.3.3.1, 2.3.3.5). Catalysed by citrate synthase: AGABI2DRAFT_116105 (AGABI2DRAFT116105), AGABI2DRAFT_190539 (AGABI2DRAFT190539), AGABI2DRAFT_191163 (AGABI2DRAFT191163).
2. Citrate => Isocitrate. Citrate <=> cis-Aconitate + H2O (R01325, EC 4.2.1.3). Catalysed by aconitate hydratase: AGABI2DRAFT_77333 (AGABI2DRAFT77333), AGABI2DRAFT_77363 (AGABI2DRAFT77363). Then: Isocitrate <=> cis-Aconitate + H2O (R01900, EC 4.2.1.3). Catalysed by aconitate hydratase: AGABI2DRAFT_77333, AGABI2DRAFT_77363. Alternatively: Citrate <=> Isocitrate (R01324, EC 4.2.1.3). Catalysed by aconitate hydratase: AGABI2DRAFT_77333, AGABI2DRAFT_77363.
3. Isocitrate => 2-Oxoglutarate. Isocitrate + NADP+ <=> Oxalosuccinate + NADPH + H+ (R01899, EC 1.1.1.42). Catalysed by isocitrate dehydrogenase: AGABI2DRAFT_138513 (AGABI2DRAFT138513). Then: Oxalosuccinate <=> 2-Oxoglutarate + CO2 (R00268, EC 1.1.1.42). Catalysed by isocitrate dehydrogenase: AGABI2DRAFT_138513. Alternatively: Isocitrate + NADP+ <=> 2-Oxoglutarate + CO2 + NADPH + H+ (R00267, EC 1.1.1.42). Catalysed by isocitrate dehydrogenase: AGABI2DRAFT_138513. Alternatively: Isocitrate + NAD+ <=> 2-Oxoglutarate + CO2 + NADH + H+ (R00709, EC 1.1.1.41). Catalysed by isocitrate dehydrogenase (NAD+): AGABI2DRAFT_135516 (AGABI2DRAFT135516), AGABI2DRAFT_192040 (AGABI2DRAFT192040).

Tyrosine biosynthesis, chorismate => HPP => tyrosine (module M00025, complete in this genome):
1. Chorismate <=> Prephenate (R01715, EC 5.4.99.5). Catalysed by chorismate mutase: AGABI2DRAFT_193694 (AGABI2DRAFT193694).
2. Prephenate => 3-(4-Hydroxyphenyl)pyruvate. Prephenate + NADP+ <=> 3-(4-Hydroxyphenyl)pyruvate + CO2 + NADPH + H+ (R01730, EC 1.3.1.13). Catalysed by prephenate dehydrogenase (NADP+): AGABI2DRAFT_226049 (AGABI2DRAFT226049).
3. 3-(4-Hydroxyphenyl)pyruvate => L-Tyrosine. L-Tyrosine + 2-Oxoglutarate <=> 3-(4-Hydroxyphenyl)pyruvate + L-Glutamate (R00734, EC 2.6.1.1, 2.6.1.5, 2.6.1.57, 2.6.1.9). Catalysed by histidinol-phosphate aminotransferase: AGABI2DRAFT_225916 (AGABI2DRAFT225916); aromatic amino acid aminotransferase I / 2-aminoadipate transaminase: AGABI2DRAFT_191838; aspartate aminotransferase, cytoplasmic: AGABI2DRAFT_190572 (AGABI2DRAFT190572); aspartate aminotransferase, mitochondrial: AGABI2DRAFT_189667 (AGABI2DRAFT189667).

Proline biosynthesis, glutamate => proline (module M00015, complete in this genome):
1. L-Glutamate => L-Glutamyl 5-phosphate. ATP + L-Glutamate <=> ADP + L-Glutamyl 5-phosphate (R00239, EC 2.7.2.11). Catalysed by glutamate 5-kinase: AGABI2DRAFT_64285 (AGABI2DRAFT64285).
2. L-Glutamyl 5-phosphate => L-Glutamate 5-semialdehyde. L-Glutamate 5-semialdehyde + Orthophosphate + NADP+ <=> L-Glutamyl 5-phosphate + NADPH + H+ (R03313, EC 1.2.1.41). Catalysed by glutamate-5-semialdehyde dehydrogenase: AGABI2DRAFT_222671 (AGABI2DRAFT222671).
3. L-Glutamate 5-semialdehyde => (S)-1-Pyrroline-5-carboxylate. L-Glutamate 5-semialdehyde <=> (S)-1-Pyrroline-5-carboxylate + H2O (R03314). Non-enzymatic.
4. (S)-1-Pyrroline-5-carboxylate => L-Proline. L-Proline + NADP+ <=> (S)-1-Pyrroline-5-carboxylate + NADPH + H+ (R01251, EC 1.5.1.2). Catalysed by pyrroline-5-carboxylate reductase: AGABI2DRAFT_63236 (AGABI2DRAFT63236).

Arginine biosynthesis, ornithine => arginine (module M00844, complete in this genome):
1. Carbamoyl phosphate + L-Ornithine => L-Citrulline. Carbamoyl phosphate + L-Ornithine <=> Orthophosphate + L-Citrulline (R01398, EC 2.1.3.3). Catalysed by ornithine carbamoyltransferase: AGABI2DRAFT_195978 (AGABI2DRAFT195978).
2. L-Citrulline + L-Aspartate => N-(L-Arginino)succinate. ATP + L-Citrulline + L-Aspartate <=> AMP + Diphosphate + N-(L-Arginino)succinate (R01954, EC 6.3.4.5). Catalysed by argininosuccinate synthase: AGABI2DRAFT_118981 (AGABI2DRAFT118981).
3. N-(L-Arginino)succinate => L-Arginine + Fumarate. N-(L-Arginino)succinate <=> Fumarate + L-Arginine (R01086, EC 4.3.2.1). Catalysed by argininosuccinate lyase: AGABI2DRAFT_190575 (AGABI2DRAFT190575).

Cysteine biosynthesis, homocysteine + serine => cysteine (module M00338, complete in this genome):
1. L-Serine + L-Homocysteine => L-Cystathionine. L-Serine + L-Homocysteine <=> L-Cystathionine + H2O (R01290, EC 4.2.1.22). Catalysed by cystathionine beta-synthase: AGABI2DRAFT_205908 (AGABI2DRAFT205908).
2. L-Cystathionine => L-Cysteine. L-Cystathionine + H2O <=> L-Cysteine + Ammonia + 2-Oxobutanoate (R01001, EC 4.4.1.1). Catalysed by cystathionine gamma-lyase: AGABI2DRAFT_209095 (AGABI2DRAFT209095).

Valine/isoleucine biosynthesis, pyruvate => valine / 2-oxobutanoate => isoleucine (module M00019, partly present):
1. Pyruvate => (S)-2-Acetolactate. (S)-2-Acetolactate + CO2 <=> 2 Pyruvate (R00226, EC 2.2.1.6). Catalysed by acetolactate synthase I/II/III large subunit: AGABI2DRAFT_210833 (AGABI2DRAFT210833).
2. (S)-2-Acetolactate <=> 3-Hydroxy-3-methyl-2-oxobutanoic acid (R05071, EC 1.1.1.86). Catalysed by ketol-acid reductoisomerase: AGABI2DRAFT_65664 (AGABI2DRAFT65664).
3. 3-Hydroxy-3-methyl-2-oxobutanoic acid => (R)-2,3-Dihydroxy-3-methylbutanoate. (R)-2,3-Dihydroxy-3-methylbutanoate + NADP+ <=> 3-Hydroxy-3-methyl-2-oxobutanoic acid + NADPH + H+ (R04440, EC 1.1.1.86). Catalysed by ketol-acid reductoisomerase: AGABI2DRAFT_65664.
* Alternative to steps 2-3: (S)-2-Acetolactate => (R)-2,3-Dihydroxy-3-methylbutanoate. (R)-2,3-Dihydroxy-3-methylbutanoate + NADP+ <=> (S)-2-Acetolactate + NADPH + H+ (R04439, EC 1.1.1.86). Catalysed by ketol-acid reductoisomerase: AGABI2DRAFT_65664.
4. (R)-2,3-Dihydroxy-3-methylbutanoate => 3-Methyl-2-oxobutanoic acid. (R)-2,3-Dihydroxy-3-methylbutanoate <=> 3-Methyl-2-oxobutanoic acid + H2O (R04441, EC 4.2.1.9). Catalysed by dihydroxy-acid dehydratase: AGABI2DRAFT_178210 (AGABI2DRAFT178210), AGABI2DRAFT_193693 (AGABI2DRAFT193693).
5. 3-Methyl-2-oxobutanoic acid <=> L-Valine. L-Valine + 2-Oxoglutarate <=> 3-Methyl-2-oxobutanoic acid + L-Glutamate (R01214, EC 2.6.1.42). Catalysed by branched-chain amino acid aminotransferase: AGABI2DRAFT_190047 (AGABI2DRAFT190047), AGABI2DRAFT_195528 (AGABI2DRAFT195528).
6. New starting compound: 2-Oxobutanoate => (S)-2-Aceto-2-hydroxybutanoate. Pyruvate + 2-Oxobutanoate <=> (S)-2-Aceto-2-hydroxybutanoate + CO2 (R08648, EC 2.2.1.6). Catalysed by acetolactate synthase I/II/III large subunit: AGABI2DRAFT_210833.
7. (S)-2-Aceto-2-hydroxybutanoate <=> (R)-3-Hydroxy-3-methyl-2-oxopentanoate (R05069, EC 1.1.1.86). Catalysed by ketol-acid reductoisomerase: AGABI2DRAFT_65664.
8. (R)-3-Hydroxy-3-methyl-2-oxopentanoate => (R)-2,3-Dihydroxy-3-methylpentanoate. (R)-2,3-Dihydroxy-3-methylpentanoate + NADP+ <=> (R)-3-Hydroxy-3-methyl-2-oxopentanoate + NADPH + H+ (R05068, EC 1.1.1.86). Catalysed by ketol-acid reductoisomerase: AGABI2DRAFT_65664.
9. (R)-2,3-Dihydroxy-3-methylpentanoate => (S)-3-Methyl-2-oxopentanoic acid. (R)-2,3-Dihydroxy-3-methylpentanoate <=> (S)-3-Methyl-2-oxopentanoic acid + H2O (R05070, EC 4.2.1.9). Catalysed by dihydroxy-acid dehydratase: AGABI2DRAFT_178210, AGABI2DRAFT_193693.
10. (S)-3-Methyl-2-oxopentanoic acid <=> L-Isoleucine. L-Isoleucine + 2-Oxoglutarate <=> (S)-3-Methyl-2-oxopentanoic acid + L-Glutamate (R02199, EC 2.6.1.42). Catalysed by branched-chain amino acid aminotransferase: AGABI2DRAFT_190047, AGABI2DRAFT_195528.

Methionine biosynthesis, aspartate => homoserine => methionine (module M00017, partly present):
1. L-Aspartate => 4-Phospho-L-aspartate. ATP + L-Aspartate <=> ADP + 4-Phospho-L-aspartate (R00480, EC 2.7.2.4). Catalysed by aspartate kinase: AGABI2DRAFT_208605 (AGABI2DRAFT208605).
2. 4-Phospho-L-aspartate => L-Aspartate 4-semialdehyde. L-Aspartate 4-semialdehyde + Orthophosphate + NADP+ <=> 4-Phospho-L-aspartate + NADPH + H+ (R02291, EC 1.2.1.11). Catalysed by aspartate-semialdehyde dehydrogenase: AGABI2DRAFT_122779 (AGABI2DRAFT122779).
3. L-Aspartate 4-semialdehyde => L-Homoserine. L-Homoserine + NAD+ <=> L-Aspartate 4-semialdehyde + NADH + H+ (R01773, EC 1.1.1.3). Catalysed by homoserine dehydrogenase: AGABI2DRAFT_194247 (AGABI2DRAFT194247). Alternatively: L-Homoserine + NADP+ <=> L-Aspartate 4-semialdehyde + NADPH + H+ (R01775, EC 1.1.1.3). Catalysed by homoserine dehydrogenase: AGABI2DRAFT_194247.
4. L-Homoserine => O-Succinyl-L-homoserine. Succinyl-CoA + L-Homoserine <=> CoA + O-Succinyl-L-homoserine (R01777, EC 2.3.1.46). Catalysed by homoserine O-acetyltransferase/O-succinyltransferase: AGABI2DRAFT_184355 (AGABI2DRAFT184355).
5. O-Succinyl-L-homoserine => L-Cystathionine. O-Succinyl-L-homoserine + L-Cysteine <=> L-Cystathionine + Succinate (R03260, EC 2.5.1.48). Catalysed by cystathionine gamma-synthase: AGABI2DRAFT_194632 (AGABI2DRAFT194632), AGABI2DRAFT_202594 (AGABI2DRAFT202594), AGABI2DRAFT_224770 (AGABI2DRAFT224770).
6. From the product of step 3: L-Homoserine => O-Phospho-L-homoserine. Reaction R01771. No gene is listed for this step.
7. O-Phospho-L-homoserine => L-Cystathionine. Reaction R13363. No gene is listed for this step.
8. L-Cystathionine => L-Homocysteine. Reaction R01286. No gene is listed for this step.
9. L-Homocysteine => L-Methionine. 5-Methyltetrahydropteroyltri-L-glutamate + L-Homocysteine <=> Tetrahydropteroyltri-L-glutamate + L-Methionine (R04405, EC 2.1.1.14). Catalysed by 5-methyltetrahydropteroyltriglutamate--homocysteine methyltransferase: AGABI2DRAFT_192001 (AGABI2DRAFT192001).

Histidine biosynthesis, PRPP => histidine (module M00026, partly present):
1. 5-Phospho-alpha-D-ribose 1-diphosphate => 1-(5-Phospho-D-ribosyl)-ATP. 1-(5-Phospho-D-ribosyl)-ATP + Diphosphate <=> ATP + 5-Phospho-alpha-D-ribose 1-diphosphate (R01071, EC 2.4.2.17). Catalysed by ATP phosphoribosyltransferase: AGABI2DRAFT_193667 (AGABI2DRAFT193667).
2. 1-(5-Phospho-D-ribosyl)-ATP => Phosphoribosyl-AMP. 1-(5-Phospho-D-ribosyl)-ATP + H2O <=> Phosphoribosyl-AMP + Diphosphate (R04035, EC 3.6.1.31). Catalysed by phosphoribosyl-ATP pyrophosphohydrolase / phosphoribosyl-AMP cyclohydrolase / histidinol dehydrogenase: AGABI2DRAFT_184772 (AGABI2DRAFT184772).
3. Phosphoribosyl-AMP => 5-(5-Phospho-D-ribosylaminoformimino)-1-(5-phosphoribosyl)-imidazole-4-carboxamide. Phosphoribosyl-AMP + H2O <=> 5-(5-Phospho-D-ribosylaminoformimino)-1-(5-phosphoribosyl)-imidazole-4-carboxamide (R04037, EC 3.5.4.19). Catalysed by phosphoribosyl-ATP pyrophosphohydrolase / phosphoribosyl-AMP cyclohydrolase / histidinol dehydrogenase: AGABI2DRAFT_184772.
4. 5-(5-Phospho-D-ribosylaminoformimino)-1-(5-phosphoribosyl)-imidazole-4-carboxamide <=> N-(5'-Phospho-D-1'-ribulosylformimino)-5-amino-1-(5''-phospho-D-ribosyl)-4-imidazolecarboxamide (R04640, EC 5.3.1.16). Catalysed by phosphoribosylformimino-5-aminoimidazole carboxamide ribotide isomerase: AGABI2DRAFT_184595 (AGABI2DRAFT184595).
5. N-(5'-Phospho-D-1'-ribulosylformimino)-5-amino-1-(5''-phospho-D-ribosyl)-4-imidazolecarboxamide => D-erythro-1-(Imidazol-4-yl)glycerol 3-phosphate. N-(5'-Phospho-D-1'-ribulosylformimino)-5-amino-1-(5''-phospho-D-ribosyl)-4-imidazolecarboxamide + L-Glutamine <=> D-erythro-1-(Imidazol-4-yl)glycerol 3-phosphate + 1-(5'-Phosphoribosyl)-5-amino-4-imidazolecarboxamide + L-Glutamate (R04558, EC 4.3.2.10). Catalysed by imidazole glycerol-phosphate synthase: AGABI2DRAFT_215018 (AGABI2DRAFT215018).
6. D-erythro-1-(Imidazol-4-yl)glycerol 3-phosphate => 3-(Imidazol-4-yl)-2-oxopropyl phosphate. Reaction R03457. No gene is listed for this step.
7. 3-(Imidazol-4-yl)-2-oxopropyl phosphate => L-Histidinol phosphate. L-Histidinol phosphate + 2-Oxoglutarate <=> 3-(Imidazol-4-yl)-2-oxopropyl phosphate + L-Glutamate (R03243, EC 2.6.1.9). Catalysed by histidinol-phosphate aminotransferase: AGABI2DRAFT_225916.
8. L-Histidinol phosphate => L-Histidinol. Reaction R03013. No gene is listed for this step.
9. L-Histidinol => L-Histidinal. L-Histidinol + NAD+ <=> L-Histidinal + NADH + H+ (R03012, EC 1.1.1.23). Catalysed by phosphoribosyl-ATP pyrophosphohydrolase / phosphoribosyl-AMP cyclohydrolase / histidinol dehydrogenase: AGABI2DRAFT_184772.
10. L-Histidinal => L-Histidine. L-Histidinal + H2O + NAD+ <=> L-Histidine + NADH + H+ (R01163, EC 1.1.1.23). Catalysed by phosphoribosyl-ATP pyrophosphohydrolase / phosphoribosyl-AMP cyclohydrolase / histidinol dehydrogenase: AGABI2DRAFT_184772.

Ornithine biosynthesis, glutamate => ornithine (module M00028, partly present):
1. L-Glutamate => N-Acetyl-L-glutamate. Acetyl-CoA + L-Glutamate <=> CoA + N-Acetyl-L-glutamate (R00259, EC 2.3.1.1). Catalysed by glutamate N-acetyltransferase / amino-acid N-acetyltransferase: AGABI2DRAFT_193487 (AGABI2DRAFT193487).
2. N-Acetyl-L-glutamate => N-Acetyl-L-glutamate 5-phosphate. Reaction R02649. No gene is listed for this step.
3. N-Acetyl-L-glutamate 5-phosphate => N-Acetyl-L-glutamate 5-semialdehyde. Reaction R03443. No gene is listed for this step.
4. N-Acetyl-L-glutamate 5-semialdehyde => N-Acetylornithine. N-Acetylornithine + 2-Oxoglutarate <=> N-Acetyl-L-glutamate 5-semialdehyde + L-Glutamate (R02283, EC 2.6.1.11). Catalysed by acetylornithine aminotransferase: AGABI2DRAFT_191698 (AGABI2DRAFT191698).
5. N-Acetylornithine => L-Ornithine. N-Acetylornithine + L-Glutamate <=> L-Ornithine + N-Acetyl-L-glutamate (R02282, EC 2.3.1.35). Catalysed by glutamate N-acetyltransferase / amino-acid N-acetyltransferase: AGABI2DRAFT_193487.

Serine biosynthesis, glycerate-3P => serine (module M00020, partly present):
1. 3-Phospho-D-glycerate <=> 3-Phosphonooxypyruvate. 3-Phospho-D-glycerate + NAD+ <=> 3-Phosphonooxypyruvate + NADH + H+ (R01513, EC 1.1.1.95). Catalysed by D-3-phosphoglycerate dehydrogenase / 2-oxoglutarate reductase: AGABI2DRAFT_60912 (AGABI2DRAFT60912).
2. 3-Phosphonooxypyruvate <=> O-Phospho-L-serine. O-Phospho-L-serine + 2-Oxoglutarate <=> 3-Phosphonooxypyruvate + L-Glutamate (R04173, EC 2.6.1.52). Catalysed by phosphoserine aminotransferase: AGABI2DRAFT_190814 (AGABI2DRAFT190814).
3. O-Phospho-L-serine => L-Serine. Reaction R00582. No gene is listed for this step.

Formaldehyde assimilation, ribulose monophosphate pathway (module M00345, partly present):
1. D-Ribulose 5-phosphate + Formaldehyde <=> D-arabino-Hex-3-ulose 6-phosphate. Reaction R05338. No gene is listed for this step.
2. D-arabino-Hex-3-ulose 6-phosphate <=> D-Fructose 6-phosphate. Reaction R05339. No gene is listed for this step.
3. D-Fructose 6-phosphate <=> D-Fructose 1,6-bisphosphate. ATP + D-Fructose 6-phosphate <=> ADP + D-Fructose 1,6-bisphosphate (R00756, EC 2.7.1.11). Catalysed by 6-phosphofructokinase 1: AGABI2DRAFT_191352 (AGABI2DRAFT191352).
4. D-Fructose 1,6-bisphosphate <=> D-Glyceraldehyde 3-phosphate. D-Fructose 1,6-bisphosphate <=> Glycerone phosphate + D-Glyceraldehyde 3-phosphate (R01068, EC 4.1.2.13). Catalysed by fructose-bisphosphate aldolase, class II: AGABI2DRAFT_192128 (AGABI2DRAFT192128), AGABI2DRAFT_211680 (AGABI2DRAFT211680).

Further reactions:
* L-Threonine => 2-Oxobutanoate. L-Threonine <=> 2-Oxobutanoate + Ammonia (R00996, EC 4.3.1.19). Catalysed by threonine dehydratase: AGABI2DRAFT_221645 (AGABI2DRAFT221645); L-serine/L-threonine ammonia-lyase: AGABI2DRAFT_200095 (AGABI2DRAFT200095).
* L-Methionine => S-Adenosyl-L-methionine. Orthophosphate + Diphosphate + S-Adenosyl-L-methionine <=> ATP + L-Methionine + H2O (R00177, EC 2.5.1.6). Catalysed by S-adenosylmethionine synthetase: AGABI2DRAFT_190260 (AGABI2DRAFT190260), AGABI2DRAFT_225147 (AGABI2DRAFT225147).
* L-Arginine => L-Ornithine + Urea. L-Arginine + H2O <=> L-Ornithine + Urea (R00551, EC 3.5.3.1). Catalysed by arginase: AGABI2DRAFT_190399 (AGABI2DRAFT190399).
* O-Phospho-L-homoserine => L-Threonine. O-Phospho-L-homoserine + H2O <=> L-Threonine + Orthophosphate (R01466, EC 4.2.3.1). Catalysed by threonine synthase: AGABI2DRAFT_226720 (AGABI2DRAFT226720).
* D-erythro-3-Methylmalate => 2-Oxobutanoate. 2-Oxobutanoate + CO2 + NADH + H+ <=> D-erythro-3-Methylmalate + NAD+ (R00994, EC 1.1.1.85). Catalysed by 3-isopropylmalate dehydrogenase: AGABI2DRAFT_195821 (AGABI2DRAFT195821).
* Phenylpyruvate => L-Phenylalanine. L-Phenylalanine + 2-Oxoglutarate <=> Phenylpyruvate + L-Glutamate (R00694, EC 2.6.1.1, 2.6.1.5, 2.6.1.57, 2.6.1.9). Catalysed by histidinol-phosphate aminotransferase: AGABI2DRAFT_225916; aromatic amino acid aminotransferase I / 2-aminoadipate transaminase: AGABI2DRAFT_191838; aspartate aminotransferase, cytoplasmic: AGABI2DRAFT_190572; aspartate aminotransferase, mitochondrial: AGABI2DRAFT_189667.
* O-Acetyl-L-serine + Hydrogen sulfide => L-Cysteine. O-Acetyl-L-serine + Hydrogen sulfide <=> L-Cysteine + Acetate (R00897, EC 2.5.1.47). Catalysed by cysteine synthase: AGABI2DRAFT_150561 (AGABI2DRAFT150561), AGABI2DRAFT_192586 (AGABI2DRAFT192586); O-acetylhomoserine/O-acetylserine sulfhydrylase: AGABI2DRAFT_139240 (AGABI2DRAFT139240).
* D-Ribose 5-phosphate => 5-Phospho-alpha-D-ribose 1-diphosphate. ATP + D-Ribose 5-phosphate <=> AMP + 5-Phospho-alpha-D-ribose 1-diphosphate (R01049, EC 2.7.6.1). Catalysed by ribose-phosphate pyrophosphokinase: AGABI2DRAFT_133024 (AGABI2DRAFT133024), AGABI2DRAFT_134340 (AGABI2DRAFT134340).
* Pyruvate => Oxaloacetate. ATP + Pyruvate + HCO3- <=> ADP + Orthophosphate + Oxaloacetate (R00344, EC 6.4.1.1). Catalysed by pyruvate carboxylase: AGABI2DRAFT_193409 (AGABI2DRAFT193409), AGABI2DRAFT_208578 (AGABI2DRAFT208578).
* 3-Methyl-2-oxobutanoic acid => alpha-Isopropylmalate. alpha-Isopropylmalate + CoA <=> Acetyl-CoA + 3-Methyl-2-oxobutanoic acid + H2O (R01213, EC 2.3.3.13). Catalysed by 2-isopropylmalate synthase: AGABI2DRAFT_115052 (AGABI2DRAFT115052).
* alpha-Isopropylmalate => (2R,3S)-3-Isopropylmalate. (2R,3S)-3-Isopropylmalate <=> alpha-Isopropylmalate (R10170, EC 4.2.1.33). Catalysed by 3-isopropylmalate dehydratase: AGABI2DRAFT_191925 (AGABI2DRAFT191925).
* (2R,3S)-3-Isopropylmalate => 4-Methyl-2-oxopentanoate. (2R,3S)-3-Isopropylmalate + NAD+ <=> 4-Methyl-2-oxopentanoate + CO2 + NADH + H+ (R10052, EC 1.1.1.85). Catalysed by 3-isopropylmalate dehydrogenase: AGABI2DRAFT_195821.
* L-Aspartate <=> Oxaloacetate. L-Aspartate + 2-Oxoglutarate <=> Oxaloacetate + L-Glutamate (R00355, EC 2.6.1.1). Catalysed by aspartate aminotransferase, cytoplasmic: AGABI2DRAFT_190572; aspartate aminotransferase, mitochondrial: AGABI2DRAFT_189667.
* L-Aspartate => L-Asparagine. ATP + L-Aspartate + L-Glutamine + H2O <=> AMP + Diphosphate + L-Asparagine + L-Glutamate (R00578, EC 6.3.5.4). Catalysed by asparagine synthase (glutamine-hydrolysing): AGABI2DRAFT_190553 (AGABI2DRAFT190553).
* L-Glutamate => L-Glutamine. ATP + L-Glutamate + Ammonia <=> ADP + Orthophosphate + L-Glutamine (R00253, EC 6.3.1.2). Catalysed by glutamine synthetase: AGABI2DRAFT_135514 (AGABI2DRAFT135514), AGABI2DRAFT_190294 (AGABI2DRAFT190294).
* L-Threonine <=> Glycine. L-Threonine <=> Glycine + Acetaldehyde (R00751, EC 4.1.2.48). Catalysed by threonine aldolase: AGABI2DRAFT_190024 (AGABI2DRAFT190024).
* Glycine <=> L-Serine. 5,10-Methylenetetrahydrofolate + Glycine + H2O <=> Tetrahydrofolate + L-Serine (R00945, EC 2.1.2.1). Catalysed by glycine hydroxymethyltransferase: AGABI2DRAFT_116408 (AGABI2DRAFT116408), AGABI2DRAFT_138134 (AGABI2DRAFT138134).
* L-Serine => Pyruvate. L-Serine <=> Pyruvate + Ammonia (R00220, EC 4.3.1.17, 4.3.1.19). Catalysed by threonine dehydratase: AGABI2DRAFT_221645; L-serine/L-threonine ammonia-lyase: AGABI2DRAFT_200095.
* L-2-Aminoadipate => L-2-Aminoadipate 6-semialdehyde. L-2-Aminoadipate 6-semialdehyde + NADP+ + AMP + Diphosphate <=> L-2-Aminoadipate + NADPH + H+ + ATP (R11679, EC 1.2.1.95). Catalysed by L-2-aminoadipate reductase: AGABI2DRAFT_208996.
* 2-Oxoglutarate <=> L-Glutamate. L-Alanine + 2-Oxoglutarate <=> Pyruvate + L-Glutamate (R00258, EC 2.6.1.2). Catalysed by alanine transaminase: AGABI2DRAFT_138566 (AGABI2DRAFT138566).
* (S)-1-Pyrroline-5-carboxylate => L-Proline. L-Proline + NAD+ <=> (S)-1-Pyrroline-5-carboxylate + NADH + H+ (R01248, EC 1.5.1.2). Catalysed by pyrroline-5-carboxylate reductase: AGABI2DRAFT_63236.
* O-Phospho-L-serine => L-Cysteine. O-Phospho-L-serine + Hydrogen sulfide <=> L-Cysteine + Orthophosphate (R07274, EC 2.5.1.47). Catalysed by cysteine synthase: AGABI2DRAFT_150561, AGABI2DRAFT_192586.
* L-Histidinol => L-Histidine. L-Histidinol + 2 NAD+ + H2O <=> L-Histidine + 2 NADH + 2 H+ (R01158, EC 1.1.1.23). Catalysed by phosphoribosyl-ATP pyrophosphohydrolase / phosphoribosyl-AMP cyclohydrolase / histidinol dehydrogenase: AGABI2DRAFT_184772.
* L-Leucine <=> 4-Methyl-2-oxopentanoate. L-Leucine + 2-Oxoglutarate <=> 4-Methyl-2-oxopentanoate + L-Glutamate (R01090, EC 2.6.1.42). Catalysed by branched-chain amino acid aminotransferase: AGABI2DRAFT_190047, AGABI2DRAFT_195528.

Other genes on the map:
* AGABI2DRAFT_176670 (AGABI2DRAFT176670): NADPH-dependent glutamate synthase [K00264; EC 1.4.1.14]

Modules complete in this genome:
* Shikimate pathway, phosphoenolpyruvate + erythrose-4P => chorismate (M00022)
* Tryptophan biosynthesis, chorismate => tryptophan (M00023)
* Tyrosine biosynthesis, chorismate => HPP => tyrosine (M00025)
* Lysine biosynthesis, AAA pathway, 2-oxoglutarate => 2-aminoadipate => lysine (M00030)
* Cysteine biosynthesis, homocysteine + serine => cysteine (M00338)
* Citrate cycle, first carbon oxidation, oxaloacetate => 2-oxoglutarate (M00010)
* Glycolysis, core module involving three-carbon compounds (M00002)
* PRPP biosynthesis, ribose-5P => PRPP (M00005)
* Lysine biosynthesis, 2-oxoglutarate => 2-oxoadipate (M00433)
* Pentose phosphate pathway, non-oxidative phase, fructose-6P => ribose-5P (M00007)
* Proline biosynthesis, glutamate => proline (M00015)
* Leucine biosynthesis, 2-oxoisovalerate => 2-oxoisocaproate (M00432)
* Arginine biosynthesis, ornithine => arginine (M00844)
